1235798.0 (lanl/friendlyNets): Reactions with no subsystem (part 1 of 2)
Organism: Dorea sp. 5-2
248 reactions and 245 genes.

1. palmitoyl-lipoteichoic acid synthesis (n=24), linked, glucose substituted (rxn10298_c0), EC 2.4.1.52
   24 UDP-glucose + Palmitoyllipoteichoic acid (n=24), linked, unsubstituted ⇌ 24 UDP + Palmitoyllipoteichoic acid (n=24), linked, glucose substituted  (cytosol)
   Genes: EOS74233.1

2. FACOAL160(ISO) (rxn05250_c0), EC 6.2.1.3
   fa6 + ATP + CoA → AMP + fa6coa + PPi  (cytosol)
   Genes: EOS81340.1

3. DNA replication (rxn13783_c0)
   → DNA replication  (cytosol)
   Genes: (EOS80457.1 and (EOS71409.1 or EOS72285.1) and (EOS80673.1 or EOS74199.1) and (EOS78773.1 or EOS73957.1 or EOS79133.1 or EOS81973.1 or EOS72666.1 or EOS74091.1) and (EOS77451.1 or EOS72202.1 or EOS76076.1 or EOS77437.1) and EOS81732.1 and (EOS71450.1 or EOS72281.1) and (EOS72515.1 or EOS66508.1) and (EOS76972.1 or EOS74184.1 or EOS76718.1 or EOS79967.1 or EOS69919.1 or EOS79127.1) and EOS78721.1 and EOS72663.1 and EOS72280.1 and EOS81731.1 and (EOS71416.1 or EOS72284.1) and (EOS81679.1 or EOS79812.1) and EOS79150.1 and (EOS76978.1 or EOS72527.1)) or EOS80198.1 or EOS81323.1

4. biomass (bio1)
   0.00719528 Siroheme + 0.00719528 Mn2+ + 0.0544956 L-Tryptophan + 0.0251172 Phosphatidylglycerol dioctadecanoyl + 0.0251172 phosphatidylethanolamine dioctadecanoyl + 0.00719528 Heme + 0.0251172 Stearoylcardiolipin (B. subtilis) + 0.00309563 Stearoyllipoteichoic acid (n=24), linked, N-acetyl-D-glucosamine + 0.00309563 tcam + 0.00719528 Ca2+ + 0.00719528 Zn2+ + 0.00309563 Stearoyllipoteichoic acid (n=24), linked, D-alanine substituted + 0.00719528 2-Demethylmenaquinone 8 + 0.0116907 dGTP + 0.00719528 S-Adenosyl-L-methionine + 0.409331 Glycine + 0.176189 L-Phenylalanine + RNA transcription + Protein biosynthesis + 0.161028 L-Proline + 0.00719528 Calomide + 0.00719528 Tetrahydrofolate + 0.00719528 FAD + 0.0151845 TTP + 0.0424026 GTP + 0.00309563 glycerol teichoic acid (n=45), linked, unsubstituted + 0.11104 L-Tyrosine + 0.186842 L-Threonine + 0.00309563 Stearoyllipoteichoic acid (n=24), linked, unsubstituted + 0.267561 L-Alanine + 0.00719528 Sulfate + 0.0261242 CTP + 0.00309563 Stearoyllipoteichoic acid (n=24), linked, glucose substituted + 0.261005 L-Glutamine + 41.2914 ATP + 0.00719528 NADP + 0.056954 L-Cysteine + 0.00719528 Fe2+ + 0.00719528 BIOT + 0.193398 L-Arginine + 0.00719528 Putrescine + 0.34746 L-Leucine + 0.00719528 UDP-N-acetylglucosamine + 0.00719528 CoA + 0.00719528 ACP + 0.00719528 Spermidine + 0.148326 L-Aspartate + 0.00719528 TPP + 0.00309563 glycerol teichoic acid (n=45), linked, D-ala substituted + 0.00719528 Mg + 0.00309563 Bactoprenyl diphosphate + 0.00719528 NAD + DNA replication + 0.261005 L-Glutamate + 0.00309563 Peptidoglycan polymer (n subunits) + 0.0151845 dATP + 0.00719528 FMN + 0.00719528 K+ + 0.216753 L-Serine + 0.00719528 GSH + 0.00719528 Menaquinone 8 + 0.307716 L-Valine + 0.148326 L-Asparagine + 41.257 H+ + 0.0819482 L-Histidine + 0.113498 L-Methionine + 0.00719528 Cl- + 0.0116907 dCTP + 0.00719528 Riboflavin + 0.270429 L-Isoleucine + 0.0282247 UTP + 0.00719528 5-Methyltetrahydrofolate + 0.00719528 fe3 + 0.323695 L-Lysine + 0.00719528 10-Formyltetrahydrofolate + 0.00309563 glycerol teichoic acid (n=45), linked, glucose substituted + 0.00719528 Ubiquinone-8 + 0.00719528 Co2+ + 0.00719528 Cu2+ + 0.00719528 Pyridoxal phosphate → 0.00719528 apo-ACP + Biomass + 0.00719528 Cobinamide + 41.2498 Phosphate + 0.00719528 Dimethylbenzimidazole + 41.257 ADP + 0.0123825 Peptidoglycan polymer (n-1 subunits) + 45.354 H2O + 0.184897 PPi  (cytosol)

5. Teichoic acid (glucose substituted) export (rxn10195_c0), EC 3.6.3.40
   Prenol-45n teichoic acid-glucose substituted + Peptidoglycan polymer (n-1 subunits) ⇌ glycerol teichoic acid (n=45), linked, glucose substituted + H+ + Undecaprenylphosphate  (cytosol)
   Genes: EOS80394.1 or EOS80527.1

6. Teichoic acid (unsubstituted) export (rxn10194_c0), EC 3.6.3.40
   Prenol-45n teichoic acid + Peptidoglycan polymer (n-1 subunits) ⇌ glycerol teichoic acid (n=45), linked, unsubstituted + H+ + Undecaprenylphosphate  (cytosol)
   Genes: EOS80394.1 or EOS80527.1

7. Teichoic acid (D-alanine substituted) export (rxn10196_c0), EC 3.6.3.40
   Prenol-45n teichoic acid-alanine substituted + Peptidoglycan polymer (n-1 subunits) ⇌ glycerol teichoic acid (n=45), linked, D-ala substituted + H+ + Undecaprenylphosphate  (cytosol)
   Genes: EOS80394.1 or EOS80527.1

8. Peptidoglycan subunit synthesis (rxn10199_c0)
   Undecaprenyl-diphospho-N-acetylmuramoyl--N-acetylglucosamine-L-ala-D-glu-meso-2-6-diaminopimeloyl-D-ala-D-ala + Peptidoglycan polymer (n-1 subunits) ⇌ Bactoprenyl diphosphate + Peptidoglycan polymer (n subunits)  (cytosol)
   Genes: EOS81202.1 or EOS80667.1

9. aminopeptidase (rxn12637_c0), EC 3.4.13.18
   gly-asp-L + H2O ⇌ Glycine + L-Aspartate  (cytosol)
   Genes: EOS72525.1 or EOS78838.1 or EOS74568.1 or EOS81237.1

10. Gly-Phe aminopeptidase (rxn12846_c0), EC 3.4.11.2
   Gly-Phe + H2O ⇌ L-Phenylalanine + Glycine  (cytosol)
   Genes: EOS72525.1 or EOS78838.1 or EOS74568.1 or EOS81237.1

11. aminopeptidase (rxn12641_c0), EC 3.4.13.18
   H2O + L-alanylglycine ⇌ L-Alanine + Glycine  (cytosol)
   Genes: EOS72525.1 or EOS78838.1 or EOS74568.1 or EOS81237.1

12. Gly-Try aminopeptidase (rxn12847_c0), EC 3.4.11.2
   Gly-Tyr + H2O ⇌ L-Tyrosine + Glycine  (cytosol)
   Genes: EOS72525.1 or EOS78838.1 or EOS74568.1 or EOS81237.1

13. aminopeptidase (rxn12646_c0), EC 3.4.13.18
   Gly-Gln + H2O ⇌ Glycine + L-Glutamine  (cytosol)
   Genes: EOS72525.1 or EOS78838.1 or EOS74568.1 or EOS81237.1

14. Gly-Cys aminopeptidase (rxn12844_c0), EC 3.4.11.2
   Gly-Cys + H2O ⇌ Glycine + L-Cysteine  (cytosol)
   Genes: EOS72525.1 or EOS78838.1 or EOS74568.1 or EOS81237.1

15. methionyl aminopeptidase (rxn12634_c0)
   gly-glu-L + H2O ⇌ L-Glutamate + Glycine  (cytosol)
   Genes: EOS72525.1 or EOS78838.1 or EOS74568.1 or EOS81237.1

16. 10-Formyltetrahydrofolate:L-glutamate ligase (ADP-forming) (rxn01210_c0), EC 6.3.2.12, 6.3.2.17
   L-Glutamate + 10-Formyltetrahydrofolate + ATP → 10-Formyl-THF-L-glutamate + ADP + Phosphate + H+  (cytosol)
   Genes: (EOS78920.1 or EOS81980.1) and (EOS78920.1 or EOS81980.1)

17. methionyl aminopeptidase (rxn12640_c0)
   H2O + ala-L-glu-L ⇌ L-Glutamate + L-Alanine  (cytosol)
   Genes: EOS72525.1 or EOS78838.1 or EOS74568.1 or EOS81237.1

18. methionyl aminopeptidase (rxn12644_c0)
   H2O + ala-L-Thr-L ⇌ L-Threonine + L-Alanine  (cytosol)
   Genes: EOS72525.1 or EOS78838.1 or EOS74568.1 or EOS81237.1

19. aminopeptidase (rxn12639_c0), EC 3.4.13.18
   Ala-Gln + H2O ⇌ L-Alanine + L-Glutamine  (cytosol)
   Genes: EOS72525.1 or EOS78838.1 or EOS74568.1 or EOS81237.1

20. aminopeptidase (rxn12633_c0), EC 3.4.13.18
   H2O + ala-L-asp-L ⇌ L-Alanine + L-Aspartate  (cytosol)
   Genes: EOS72525.1 or EOS78838.1 or EOS74568.1 or EOS81237.1

21. aminopeptidase (rxn12642_c0), EC 3.4.13.18
   Ala-His + H2O ⇌ L-Alanine + L-Histidine  (cytosol)
   Genes: EOS72525.1 or EOS78838.1 or EOS74568.1 or EOS81237.1

22. methionyl aminopeptidase (rxn12636_c0)
   met-L-ala-L + H2O + H+ ⇌ L-Alanine + L-Methionine  (cytosol)
   Genes: EOS72525.1 or EOS78838.1 or EOS74568.1 or EOS81237.1

23. L-methionine:thioredoxin-disulfide S-oxidoreductase [L-methionine (R)-S-oxide-forming] (rxn07439_c0), EC 1.8.4.14
   H2O + L-Methionine + trdox ⇌ L-Methionine (R)-S-oxide + trdrd  (cytosol)
   Genes: EOS78375.1

24. O3-acetyl-L-serine:thiosulfate 2-amino-2-carboxyethyltransferase (reducing, L-cysteine-forming) (rxn05733_c0), EC 2.5.1.47, 2.5.1.49
   H2S2O3 + O-Acetyl-L-serine + trdrd → Acetate + Sulfite + H+ + L-Cysteine + trdox  (cytosol)
   Genes: EOS73459.1 or EOS73961.1 or EOS81045.1

25. aminopeptidase (rxn12635_c0), EC 3.4.13.18
   H2O + Gly-Met ⇌ Glycine + L-Methionine  (cytosol)
   Genes: EOS72525.1 or EOS78838.1 or EOS74568.1 or EOS81237.1

26. Gly-Leu aminopeptidase (rxn12845_c0), EC 3.4.11.2
   Gly-Leu + H2O ⇌ Glycine + L-Leucine  (cytosol)
   Genes: EOS72525.1 or EOS78838.1 or EOS74568.1 or EOS81237.1

27. methionyl aminopeptidase (rxn12645_c0)
   H2O + gly-asn-L ⇌ Glycine + L-Asparagine  (cytosol)
   Genes: EOS72525.1 or EOS78838.1 or EOS74568.1 or EOS81237.1

28. Lysophospholipase L1 (2-acylglycerophosphoethanolamine, n-C16:1) (periplasm) (rxn08807_c0), EC 3.1.1.5
   1-Acyl-sn-glycero-3-phosphoethanolamine hexadec-9-enoyl + H2O ⇌ Glycerophosphoethanolamine + hexadecenoate + H+  (cytosol)
   Genes: EOS76013.1 or EOS73030.1 or EOS77229.1 or EOS77272.1

29. Lysophospholipase L2 (2-acylglycerophosphoethanolamine, n-C12:0) (rxn08838_c0), EC 3.1.1.5
   2-Acyl-sn-glycero-3-phosphoethanolamine dodecanoyl + H2O ⇌ H+ + Glycerophosphoethanolamine + ddca  (cytosol)
   Genes: EOS76013.1 or EOS73030.1 or EOS77229.1 or EOS77272.1

30. Lysophospholipase L1 (2-acylglycerophosphoethanolamine, n-C18:1) (periplasm) (rxn08809_c0), EC 3.1.1.5
   L-2-Lysophosphatidylethanolamine + H2O ⇌ H+ + Glycerophosphoethanolamine + octadecenoate  (cytosol)
   Genes: EOS76013.1 or EOS73030.1 or EOS77229.1 or EOS77272.1

31. Lysophospholipase L2 (2-acylglycerophosphoethanolamine, n-C16:0) (rxn08841_c0), EC 3.1.1.5
   2-Acyl-sn-glycero-3-phosphoethanolamine (n-C16:0) + H2O ⇌ Palmitate + H+ + Glycerophosphoethanolamine  (cytosol)
   Genes: EOS76013.1 or EOS73030.1 or EOS77229.1 or EOS77272.1

32. Lysophospholipase L1 (2-acylglycerophosphotidate, n-C16:0) (periplasm) (rxn08799_c0), EC 3.1.1.5
   1-hexadecanoyl-sn-glycerol 3-phosphate + H2O ⇌ 2 H+ + Glycerol-3-phosphate + Palmitate  (cytosol)
   Genes: EOS76013.1 or EOS73030.1 or EOS77229.1 or EOS77272.1

33. isopentadecanoyl-CDPdiacylglycerol:sn-glycerol-3-phosphate 3-phosphatidyltransferase (rxn10262_c0), EC 2.7.8.5
   Glycerol-3-phosphate + CDP-1,2-diisopentadecanoylglycerol ⇌ Diisopentadecanoylphosphatidylglycerophosphate + CMP  (cytosol)
   Genes: EOS81885.1

34. Lysophospholipase L2 (2-acylglycerophosphotidate, n-C12:0) (rxn08817_c0), EC 3.1.1.5
   2-dodecanoyl-sn-glycerol 3-phosphate + H2O ⇌ ddca + 2 H+ + Glycerol-3-phosphate  (cytosol)
   Genes: EOS76013.1 or EOS73030.1 or EOS77229.1 or EOS77272.1

35. Lysophospholipase L1 (2-acylglycerophosphotidate, n-C12:0) (periplasm) (rxn08796_c0), EC 3.1.1.5
   1-dodecanoyl-sn-glycerol 3-phosphate + H2O ⇌ H+ + Glycerol-3-phosphate + ddca  (cytosol)
   Genes: EOS76013.1 or EOS73030.1 or EOS77229.1 or EOS77272.1

36. Lysophospholipase L2 (2-acylglycerophosphotidate, n-C18:1) (rxn08823_c0), EC 3.1.1.5
   2-octadec-11-enoyl-sn-glycerol 3-phosphate + H2O ⇌ octadecenoate + 2 H+ + Glycerol-3-phosphate  (cytosol)
   Genes: EOS76013.1 or EOS73030.1 or EOS77229.1 or EOS77272.1

37. Lysophospholipase L1 (2-acylglycerophosphotidate, n-C18:1) (periplasm) (rxn08802_c0), EC 3.1.1.5
   1-octadec-11-enoyl-sn-glycerol 3-phosphate + H2O ⇌ 2 H+ + Glycerol-3-phosphate + octadecenoate  (cytosol)
   Genes: EOS76013.1 or EOS73030.1 or EOS77229.1 or EOS77272.1

38. anteisopentadecanoyl-CDPdiacylglycerol:sn-glycerol-3-phosphate 3-phosphatidyltransferase (rxn10263_c0), EC 2.7.8.5
   CDP-1,2-dianteisopentadecanoylglycerol + Glycerol-3-phosphate ⇌ Dianteisopentadecanoylphosphatidylglycerophosphate + CMP  (cytosol)
   Genes: EOS81885.1

39. Phosphatidylglycerol synthase (n-C16:0) (rxn09111_c0), EC 2.7.8.5
   CDP-1,2-dihexadecanoylglycerol + Glycerol-3-phosphate ⇌ Phosphatidylglycerophosphate dihexadecanoyl + CMP  (cytosol)
   Genes: EOS81885.1

40. Phosphatidylglycerol synthase (n-C18:1) (rxn09114_c0), EC 2.7.8.5
   CDP-1,2-dioctadec-11-enoylglycerol + Glycerol-3-phosphate ⇌ Phosphatidylglycerophosphate dioctadec-11-enoyl + CMP  (cytosol)
   Genes: EOS81885.1

41. Lysophospholipase L2 (2-acylglycerophosphotidate, n-C18:0) (rxn08822_c0), EC 3.1.1.5
   2-octadecanoyl-sn-glycerol 3-phosphate + H2O ⇌ ocdca + 2 H+ + Glycerol-3-phosphate  (cytosol)
   Genes: EOS76013.1 or EOS73030.1 or EOS77229.1 or EOS77272.1

42. Lysophospholipase L1 (2-acylglycerophosphotidate, n-C18:0) (periplasm) (rxn08801_c0), EC 3.1.1.5
   1-octadecanoyl-sn-glycerol 3-phosphate + H2O ⇌ H+ + Glycerol-3-phosphate + ocdca  (cytosol)
   Genes: EOS76013.1 or EOS73030.1 or EOS77229.1 or EOS77272.1

43. isohexadecanoyl-CDPdiacylglycerol:sn-glycerol-3-phosphate 3-phosphatidyltransferase (rxn10264_c0), EC 2.7.8.5
   Glycerol-3-phosphate + CDP-1,2-diisohexadecanoylglycerol ⇌ Diisohexadecanoylphosphatidylglycerophosphate + CMP  (cytosol)
   Genes: EOS81885.1

44. Lysophospholipase L2 (2-acylglycerophosphotidate, n-C16:1) (rxn08821_c0), EC 3.1.1.5
   2-hexadec-9-enoyl-sn-glycerol 3-phosphate + H2O ⇌ 2 H+ + Glycerol-3-phosphate + hexadecenoate  (cytosol)
   Genes: EOS76013.1 or EOS73030.1 or EOS77229.1 or EOS77272.1

45. glycerol-3-phosphate acyltransferase (C12:0) (rxn08546_c0), EC 2.3.1.15
   Glycerol-3-phosphate + Dodecanoyl-ACP → ACP + 1-dodecanoyl-sn-glycerol 3-phosphate  (cytosol)
   Genes: EOS81677.1 or EOS80214.1 or EOS80949.1

46. acyl-[acyl-carrier-protein] synthetase  (n-C16:1) (rxn08017_c0), EC 6.2.1.20
   ATP + ACP + hexadecenoate → Hexadecenoyl-ACP + PPi + AMP + 2 H+  (cytosol)
   Genes: EOS81677.1 or EOS80214.1 or EOS80949.1

47. laurate-[acyl-carrier-protein] ligase (rxn08020_c0), EC 6.2.1.20
   ATP + ddca + ACP → PPi + AMP + H+ + Dodecanoyl-ACP  (cytosol)
   Genes: EOS81677.1 or EOS80214.1 or EOS80949.1

48. acyl-[acyl-carrier-protein] synthetase  (n-C14:1) (rxn08015_c0), EC 6.2.1.20
   ATP + ACP + tetradecenoate → PPi + AMP + 2 H+ + Tetradecenoyl-ACP  (cytosol)
   Genes: EOS81677.1 or EOS80214.1 or EOS80949.1

49. glycerol-3-phosphate acyltransferase (C14:1) (rxn08548_c0), EC 2.3.1.15
   Tetradecenoyl-ACP + 2 H+ + Glycerol-3-phosphate → ACP + 1-tetradec-7-enoyl-sn-glycerol 3-phosphate  (cytosol)
   Genes: EOS81677.1 or EOS80214.1 or EOS80949.1

50. Lysophospholipase L1 (2-acylglycerophosphotidate, n-C14:1) (periplasm) (rxn08798_c0), EC 3.1.1.5
   1-tetradec-7-enoyl-sn-glycerol 3-phosphate + H2O → tetradecenoate + 2 H+ + Glycerol-3-phosphate  (cytosol)
   Genes: EOS76013.1 or EOS73030.1 or EOS77229.1 or EOS77272.1

51. Phosphatidylglycerol synthase (n-C18:0) (rxn09113_c0), EC 2.7.8.5
   Glycerol-3-phosphate + CDP-1,2-dioctadecanoylglycerol ⇌ Phosphatidylglycerophosphate dioctadecanoyl + CMP  (cytosol)
   Genes: EOS81885.1

52. phosphatidylglycerol phosphate phosphatase (n-C18:0) (rxn09106_c0), EC 3.1.3.27
   H2O + Phosphatidylglycerophosphate dioctadecanoyl → Phosphate + H+ + Phosphatidylglycerol dioctadecanoyl  (cytosol)

53. stearoyl-cardiolipin synthase (rxn10336_c0)
   2 Phosphatidylglycerol dioctadecanoyl → Glycerol + Stearoylcardiolipin (B. subtilis)  (cytosol)

54. Lysophospholipase L2 (2-acylglycerophosphotidate, n-C16:0) (rxn08820_c0), EC 3.1.1.5
   2-hexadecanoyl-sn-glycerol 3-phosphate + H2O ⇌ 2 H+ + Glycerol-3-phosphate + Palmitate  (cytosol)
   Genes: EOS76013.1 or EOS73030.1 or EOS77229.1 or EOS77272.1

55. Phosphatidylglycerol synthase (n-C14:1) (rxn09110_c0), EC 2.7.8.5
   Glycerol-3-phosphate + CDP-1,2-ditetradec-7-enoylglycerol ⇌ Phosphatidylglycerophosphate ditetradec-7-enoyl + CMP  (cytosol)
   Genes: EOS81885.1

56. Lysophospholipase L2 (2-acylglycerophosphotidate, n-C14:0) (rxn08818_c0), EC 3.1.1.5
   2-tetradecanoyl-sn-glycerol 3-phosphate + H2O ⇌ 2 H+ + Glycerol-3-phosphate + Myristic acid  (cytosol)
   Genes: EOS76013.1 or EOS73030.1 or EOS77229.1 or EOS77272.1

57. Glycerophosphodiester phosphodiesterase (Glycerophosphoserine) (rxn08668_c0), EC 3.1.4.46
   Glycerophosphoserine + H2O ⇌ L-Serine + H+ + Glycerol-3-phosphate  (cytosol)
   Genes: EOS80748.1 or EOS74104.1 or EOS80869.1

58. Phosphatidylserine syntase (n-C18:0) (rxn09210_c0), EC 2.7.8.8
   L-Serine + CDP-1,2-dioctadecanoylglycerol → CMP + 2 H+ + phosphatidylserine dioctadecanoyl  (cytosol)

59. Phosphatidylserine decarboxylase (n-C18:0) (rxn09202_c0), EC 4.1.1.65
   phosphatidylserine dioctadecanoyl + 2 H+ → CO2 + phosphatidylethanolamine dioctadecanoyl  (cytosol)

60. anteisoheptadecanoyl-CDPdiacylglycerol:sn-glycerol-3-phosphate 3-phosphatidyltransferase (rxn10260_c0), EC 2.7.8.5
   Glycerol-3-phosphate + CDP-1,2-dianteisoheptadecanoylglycerol ⇌ Dianteisoheptadecanoylphosphatidylglycerophosphate + CMP  (cytosol)
   Genes: EOS81885.1

61. Phosphatidylglycerol synthase (n-C14:0) (rxn09109_c0), EC 2.7.8.5
   CDP-1,2-ditetradecanoylglycerol + Glycerol-3-phosphate ⇌ Phosphatidylglycerophosphate ditetradecanoyl + CMP  (cytosol)
   Genes: EOS81885.1

62. isoheptadecanoyl-CDPdiacylglycerol:sn-glycerol-3-phosphate 3-phosphatidyltransferase (rxn10259_c0), EC 2.7.8.5
   CDP-1,2-diisoheptadecanoylglycerol + Glycerol-3-phosphate ⇌ Diisoheptadecanoylphosphatidylglycerophosphate + CMP  (cytosol)
   Genes: EOS81885.1

63. glycerol-3-phosphate acyltransferase (C16:0) (rxn08549_c0), EC 2.3.1.15
   Palmitoyl-ACP + 2 H+ + Glycerol-3-phosphate → ACP + 1-hexadecanoyl-sn-glycerol 3-phosphate  (cytosol)
   Genes: EOS81677.1 or EOS80214.1 or EOS80949.1

64. Lysophospholipase L1 (2-acylglycerophosphotidate, n-C16:1) (periplasm) (rxn08800_c0), EC 3.1.1.5
   1-hexadec-9-enoyl-sn-glycerol 3-phosphate + H2O ⇌ 2 H+ + Glycerol-3-phosphate + hexadecenoate  (cytosol)
   Genes: EOS76013.1 or EOS73030.1 or EOS77229.1 or EOS77272.1

65. isotetradecanoyl-CDPdiacylglycerol:sn-glycerol-3-phosphate 3-phosphatidyltransferase (rxn10261_c0), EC 2.7.8.5
   Glycerol-3-phosphate + CDP-1,2-diisotetradecanoylglycerol ⇌ Diisotetradecanoylphosphatidylglycerophosphate + CMP  (cytosol)
   Genes: EOS81885.1

66. Lysophospholipase L1 (2-acylglycerophosphotidate, n-C14:0) (periplasm) (rxn08797_c0), EC 3.1.1.5
   H2O + 1-tetradecanoyl-sn-glycerol 3-phosphate ⇌ H+ + Glycerol-3-phosphate + Myristic acid  (cytosol)
   Genes: EOS76013.1 or EOS73030.1 or EOS77229.1 or EOS77272.1

67. Phosphatidylglycerol synthase (n-C12:0) (rxn09108_c0), EC 2.7.8.5
   Glycerol-3-phosphate + CDP-1,2-didodecanoylglycerol ⇌ Phosphatidylglycerophosphate didodecanoyl + CMP  (cytosol)
   Genes: EOS81885.1

68. Phosphatidylglycerol synthase (n-C16:1) (rxn09112_c0), EC 2.7.8.5
   Glycerol-3-phosphate + CDP-1,2-dihexadec-9-enoylglycerol ⇌ Phosphatidylglycerophosphate dihexadec-9-enoyl + CMP  (cytosol)
   Genes: EOS81885.1

69. Lysophospholipase L2 (2-acylglycerophosphoethanolamine, n-C14:0) (rxn08839_c0), EC 3.1.1.5
   2-Acyl-sn-glycero-3-phosphoethanolamine tetradecanoyl + H2O ⇌ Myristic acid + H+ + Glycerophosphoethanolamine  (cytosol)
   Genes: EOS76013.1 or EOS73030.1 or EOS77229.1 or EOS77272.1

70. Lysophospholipase L2 (2-acylglycerophosphoethanolamine, n-C18:1) (rxn08844_c0), EC 3.1.1.5
   2-Acyl-sn-glycero-3-phosphoethanolamine octadec-11-enoyl + H2O ⇌ H+ + Glycerophosphoethanolamine + octadecenoate  (cytosol)
   Genes: EOS76013.1 or EOS73030.1 or EOS77229.1 or EOS77272.1

71. Lysophospholipase L2 (2-acylglycerophosphoethanolamine, n-C18:0) (rxn08843_c0), EC 3.1.1.5
   2-Acyl-sn-glycero-3-phosphoethanolamine (n-C18:0) + H2O ⇌ H+ + Glycerophosphoethanolamine + ocdca  (cytosol)
   Genes: EOS76013.1 or EOS73030.1 or EOS77229.1 or EOS77272.1

72. Lysophospholipase L1 (2-acylglycerophosphoethanolamine, n-C14:0) (periplasm) (rxn08804_c0), EC 3.1.1.5
   1-Acyl-sn-glycero-3-phosphoethanolamine tetradecanoyl + H2O ⇌ H+ + Glycerophosphoethanolamine + Myristic acid  (cytosol)
   Genes: EOS76013.1 or EOS73030.1 or EOS77229.1 or EOS77272.1

73. Lysophospholipase L1 (2-acylglycerophosphoethanolamine, n-C12:0) (periplasm) (rxn08803_c0), EC 3.1.1.5
   1-Acyl-sn-glycero-3-phosphoethanolamine dodecanoyl + H2O ⇌ H+ + Glycerophosphoethanolamine + ddca  (cytosol)
   Genes: EOS76013.1 or EOS73030.1 or EOS77229.1 or EOS77272.1

74. Lysophospholipase L1 (2-acylglycerophosphoethanolamine, n-C16:0) (periplasm) (rxn08806_c0), EC 3.1.1.5
   1-Acyl-sn-glycero-3-phosphoethanolamine hexadecanoyl + H2O ⇌ H+ + Palmitate + Glycerophosphoethanolamine  (cytosol)
   Genes: EOS76013.1 or EOS73030.1 or EOS77229.1 or EOS77272.1

75. Lysophospholipase L1 (2-acylglycerophosphoglycerol, n-C16:0) (periplasm) (rxn08813_c0), EC 3.1.1.5
   1-Acyl-sn-glycero-3-phosphoglycerol hexadecanoyl + H2O ⇌ H+ + Palmitate + Glycerophosphoglycerol  (cytosol)
   Genes: EOS76013.1 or EOS73030.1 or EOS77229.1 or EOS77272.1

76. Lysophospholipase L2 (2-acylglycerophosphoglycerol, n-C16:0) (rxn08848_c0), EC 3.1.1.5
   H2O + 2-Acyl-sn-glycero-3-phosphoglycerol hexadecanoyl ⇌ H+ + Palmitate + Glycerophosphoglycerol  (cytosol)
   Genes: EOS76013.1 or EOS73030.1 or EOS77229.1 or EOS77272.1

77. Glycerophosphodiester phosphodiesterase (Glycerophosphoglycerol) (rxn08669_c0), EC 3.1.4.46
   Glycerophosphoglycerol + H2O → Glycerol + H+ + Glycerol-3-phosphate  (cytosol)
   Genes: EOS80748.1 or EOS74104.1 or EOS80869.1

78. Lysophospholipase L1 (2-acylglycerophosphoglycerol, n-C16:1) (periplasm) (rxn08814_c0), EC 3.1.1.5
   1-Acyl-sn-glycero-3-phosphoglycerol hexadec-9-enoyl + H2O ⇌ H+ + Glycerophosphoglycerol + hexadecenoate  (cytosol)
   Genes: EOS76013.1 or EOS73030.1 or EOS77229.1 or EOS77272.1

79. Lysophospholipase L2 (2-acylglycerophosphoglycerol, n-C12:0) (rxn08845_c0), EC 3.1.1.5
   2-Acyl-sn-glycero-3-phosphoglycerol dodecanoyl + H2O ⇌ H+ + ddca + Glycerophosphoglycerol  (cytosol)
   Genes: EOS76013.1 or EOS73030.1 or EOS77229.1 or EOS77272.1

80. Lysophospholipase L1 (2-acylglycerophosphoglycerol, n-C12:0) (periplasm) (rxn08810_c0), EC 3.1.1.5
   1-Acyl-sn-glycero-3-phosphoglycerol dodecanoyl + H2O ⇌ H+ + ddca + Glycerophosphoglycerol  (cytosol)
   Genes: EOS76013.1 or EOS73030.1 or EOS77229.1 or EOS77272.1

81. Lysophospholipase L1 (2-acylglycerophosphoglycerol, n-C18:0) (periplasm) (rxn08815_c0), EC 3.1.1.5
   1-Acyl-sn-glycero-3-phosphoglycerol octadecanoyl + H2O ⇌ H+ + ocdca + Glycerophosphoglycerol  (cytosol)
   Genes: EOS76013.1 or EOS73030.1 or EOS77229.1 or EOS77272.1

82. Lysophospholipase L2 (2-acylglycerophosphoglycerol, n-C18:0) (rxn08850_c0), EC 3.1.1.5
   2-Acyl-sn-glycero-3-phosphoglycerol octadecanoyl + H2O ⇌ H+ + ocdca + Glycerophosphoglycerol  (cytosol)
   Genes: EOS76013.1 or EOS73030.1 or EOS77229.1 or EOS77272.1

83. Lysophospholipase L1 (2-acylglycerophosphoglycerol, n-C14:1) (periplasm) (rxn08812_c0), EC 3.1.1.5
   1-Acyl-sn-glycero-3-phosphoglycerol tetradec-7-enoyl + H2O ⇌ H+ + Glycerophosphoglycerol + tetradecenoate  (cytosol)
   Genes: EOS76013.1 or EOS73030.1 or EOS77229.1 or EOS77272.1

84. Lysophospholipase L2 (2-acylglycerophosphoglycerol, n-C14:0) (rxn08846_c0), EC 3.1.1.5
   2-Acyl-sn-glycero-3-phosphoglycerol tetradecanoyl + H2O ⇌ H+ + Glycerophosphoglycerol + Myristic acid  (cytosol)
   Genes: EOS76013.1 or EOS73030.1 or EOS77229.1 or EOS77272.1

85. Lysophospholipase L2 (2-acylglycerophosphoglycerol, n-C18:1) (rxn08851_c0), EC 3.1.1.5
   2-Acyl-sn-glycero-3-phosphoglycerol octadec-11-enoyl + H2O ⇌ H+ + Glycerophosphoglycerol + octadecenoate  (cytosol)
   Genes: EOS76013.1 or EOS73030.1 or EOS77229.1 or EOS77272.1

86. Lysophospholipase L1 (2-acylglycerophosphoglycerol, n-C14:0) (periplasm) (rxn08811_c0), EC 3.1.1.5
   1-Acyl-sn-glycero-3-phosphoglycerol tetradecanoyl + H2O ⇌ H+ + Glycerophosphoglycerol + Myristic acid  (cytosol)
   Genes: EOS76013.1 or EOS73030.1 or EOS77229.1 or EOS77272.1

87. Lysophospholipase L1 (2-acylglycerophosphoglycerol, n-C18:1) (periplasm) (rxn08816_c0), EC 3.1.1.5
   1-Acyl-sn-glycero-3-phosphoglycerol octadec-11-enoyl + H2O ⇌ H+ + Glycerophosphoglycerol + octadecenoate  (cytosol)
   Genes: EOS76013.1 or EOS73030.1 or EOS77229.1 or EOS77272.1

88. Lysophospholipase L2 (2-acylglycerophosphoglycerol, n-C16:1) (rxn08849_c0), EC 3.1.1.5
   2-Acyl-sn-glycero-3-phosphoglycerol hexadec-9-enoyl + H2O ⇌ H+ + Glycerophosphoglycerol + hexadecenoate  (cytosol)
   Genes: EOS76013.1 or EOS73030.1 or EOS77229.1 or EOS77272.1

89. fatty-acid--CoA ligase (hexadecenoate), peroxisomal (rxn09450_c0)
   ATP + CoA + hexadecenoate → Hexadecenoyl-CoA + PPi + AMP  (cytosol)
   Genes: EOS81340.1

90. Lysophospholipase L2 (2-acylglycerophosphoethanolamine, n-C16:1) (rxn08842_c0), EC 3.1.1.5
   2-Acyl-sn-glycero-3-phosphoethanolamine hexadec-9-enoyl + H2O ⇌ H+ + Glycerophosphoethanolamine + hexadecenoate  (cytosol)
   Genes: EOS76013.1 or EOS73030.1 or EOS77229.1 or EOS77272.1

91. Lysophospholipase L1 (2-acylglycerophosphoethanolamine, n-C14:1) (periplasm) (rxn08805_c0), EC 3.1.1.5
   1-Acyl-sn-glycero-3-phosphoethanolamine tetradec-7-enoyl + H2O ⇌ H+ + Glycerophosphoethanolamine + tetradecenoate  (cytosol)
   Genes: EOS76013.1 or EOS73030.1 or EOS77229.1 or EOS77272.1

92. fatty-acid--CoA ligase (octadecenoate) (rxn09448_c0)
   ATP + CoA + octadecenoate → Octadecenoyl-CoA + PPi + AMP  (cytosol)
   Genes: EOS81340.1

93. anteisopentadecanoyl-UDP-glucosyltransferase (monoglucosyl) (rxn10287_c0)
   1,2-Dianteisopentadecanoyl-sn-glycerol + UDP-glucose ⇌ UDP + Monoglucosyl-1,2 dianteisopentadecanoylglycerol  (cytosol)
   Genes: EOS80452.1

94. anteisopentadecanoyl-UDP-glucosyltransferase (diglucosyl) (rxn10278_c0)
   Monoglucosyl-1,2 dianteisopentadecanoylglycerol + UDP-glucose ⇌ Diglucosyl-1,2 dianteisopentadecanoylglycerol + UDP  (cytosol)
   Genes: EOS80452.1

95. 1-tetradecanoyl-sn-glycerol 3-phosphate O-acyltransferase (n-C14:0) (rxn08084_c0), EC 2.3.1.51
   Myristoyl-ACP + 1-tetradecanoyl-sn-glycerol 3-phosphate + H+ → ACP + 1,2-ditetradecanoyl-sn-glycerol 3-phosphate  (cytosol)
   Genes: EOS68205.1 or EOS78784.1 or EOS72275.1 or EOS71465.1

96. CDP-diacylglycerol synthetase (n-C14:0) (rxn08307_c0), EC 2.7.7.41
   CTP + 1,2-ditetradecanoyl-sn-glycerol 3-phosphate → PPi + H+ + CDP-1,2-ditetradecanoylglycerol  (cytosol)
   Genes: EOS81811.1

97. isohexadecanoyl-phosphatidate cytidylyltransferase (rxn10225_c0), EC 2.7.7.41
   1,2-diisohexadecanoyl-sn-glycerol 3-phosphate + CTP → CDP-1,2-diisohexadecanoylglycerol + PPi + H+  (cytosol)
   Genes: EOS81811.1

98. Lactose galactohydrolase (rxn00816_c0), EC 3.2.1.108, 3.2.1.23
   LACT + H2O ⇌ D-Glucose + Galactose  (cytosol)
   Genes: EOS72426.1 or EOS72410.1 or EOS74572.1 or EOS79139.1

99. Maltodextrin glucosidase (maltotetraose) (rxn08933_c0)
   H2O + Maltotetraose ⇌ D-Glucose + Amylotriose  (cytosol)
   Genes: EOS73042.1

100. Maltodextrin glucosidase (maltoheptaose) (rxn08936_c0)
   Maltoheptaose + H2O ⇌ D-Glucose + Maltohexaose  (cytosol)
   Genes: EOS73042.1

101. Amylomaltase (maltohexaose) (rxn08129_c0), EC 2.4.1.25
   Maltose + Maltohexaose ⇌ D-Glucose + Maltoheptaose  (cytosol)
   Genes: EOS73037.1 or EOS78783.1

102. Maltodextrin phosphorylase (maltohexaose) (rxn08942_c0)
   Phosphate + Maltohexaose ⇌ Glucose-1-phosphate + Maltopentaose  (cytosol)
   Genes: EOS69927.1 or EOS81534.1 or EOS73801.1

103. Maltodextrin phosphorylase (maltopentaose) (rxn08941_c0)
   Maltopentaose + Phosphate ⇌ Glucose-1-phosphate + Maltotetraose  (cytosol)
   Genes: EOS69927.1 or EOS81534.1 or EOS73801.1

104. 1,4-alpha-glucan-branching enzyme (rxn05740_c0)
   Phosphate + Glycogen ⇌ Glucose-1-phosphate + glycogen(n-1)  (cytosol)
   Genes: EOS69927.1 or EOS81534.1 or EOS73801.1

105. glycogen synthase (ADPGlc) (rxn08615_c0), EC 2.4.1.21
   glycogen(n-1) + ADPglucose ⇌ Glycogen + ADP  (cytosol)
   Genes: EOS79841.1

106. CDP-diacylglycerol synthetase (n-C14:1) (rxn08308_c0), EC 2.7.7.41
   1,2-ditetradec-7-enoyl-sn-glycerol 3-phosphate + CTP → CDP-1,2-ditetradec-7-enoylglycerol + PPi + H+  (cytosol)
   Genes: EOS81811.1

107. 13-methyl-3-oxo-tetra-decanoyl-ACP:NADP+ oxidoreductase (rxn05401_c0), EC 1.1.1.0
   13-methyl-3-oxo-tetra-decanoyl-ACP + NADPH + H+ ⇌ 13-methyl-3-hydroxy-tetra-decanoyl-ACP + NADP  (cytosol)
   Genes: EOS75812.1 or EOS73988.1

108. 13-methyl-3-hydroxy-tetra-decanoyl-ACP hydro-lyase (rxn05402_c0), EC 4.2.1.0
   13-methyl-3-hydroxy-tetra-decanoyl-ACP ⇌ 13-methyl-trans-tetra-dec-2-enoyl-ACP + H2O  (cytosol)
   Genes: EOS80955.1

109. anteisoheptadecanoyl-UDP-glucosyltransferase (monoglucosyl) (rxn10284_c0)
   1,2-Dianteisoheptadecanoyl-sn-glycerol + UDP-glucose ⇌ Monoglucosyl-1,2 dianteisoheptadecanoylglycerol + UDP  (cytosol)
   Genes: EOS80452.1

110. anteisoheptadecanoyl-UDP-glucosyltransferase (diglucosyl) (rxn10275_c0)
   UDP-glucose + Monoglucosyl-1,2 dianteisoheptadecanoylglycerol ⇌ Diglucosyl-1,2 dianteisoheptadecanoylglycerol + UDP  (cytosol)
   Genes: EOS80452.1

111. 8-methyl-3-oxo-nonanoyl-ACP:NADP+ oxidoreductase (rxn05418_c0), EC 1.1.1.0
   8-methyl-3-oxo-nonanoyl-ACP + NADPH + H+ ⇌ 8-methyl-3-hydroxy-nonanoyl-ACP + NADP  (cytosol)
   Genes: EOS75812.1 or EOS73988.1

112. NAD kinase (dTTP) (rxn10060_c0), EC 2.7.1.23
   TTP + NAD → dTDP + NADP + H+  (cytosol)
   Genes: EOS79690.1

113. methionyl aminopeptidase (rxn12638_c0)
   gly-pro-L + H2O → Glycine + L-Proline  (cytosol)
   Genes: EOS72525.1 or EOS78838.1 or EOS74568.1 or EOS81237.1

114. FACOAL150(anteiso) (rxn05248_c0), EC 6.2.1.3
   fa4 + ATP + CoA → fa4coa + PPi + AMP  (cytosol)
   Genes: EOS81340.1

115. isotetradecanoyl-phosphatidate cytidylyltransferase (rxn10222_c0), EC 2.7.7.41
   1,2-diisotetradecanoyl-sn-glycerol 3-phosphate + CTP → CDP-1,2-diisotetradecanoylglycerol + PPi + H+  (cytosol)
   Genes: EOS81811.1

116. lactate oxidation (rxn08792_c0), EC 1.1.2.3
   L-Lactate + Ubiquinone-8 → Ubiquinol-8 + Pyruvate  (cytosol)
   Genes: EOS81185.1 or EOS72662.1

117. UTP:pyruvate 2-O-phosphotransferase (rxn00460_c0), EC 2.7.1.40
   UTP + Pyruvate → UDP + Phosphoenolpyruvate + H+  (cytosol)
   Genes: EOS81719.1